Lactobacillus acetotolerans DSM 20749 = JCM 3825 (Tjmoutinho/Lactobacillus): Valine, leucine and isoleucine degradation
Organism: Lactobacillus acetotolerans DSM 20749 = JCM 3825
3 reactions and 2 genes.
The model file names no subsystems; reactions are grouped by the subsystem or pathway that their identifiers have in BiGG, VMH, KEGG or MetaCyc, so a group may be only a fragment of its pathway.

- Acetyl-CoA + Propionyl-CoA ⇌ CoA + 2-Methylacetoacetyl-CoA in the cytosol. acetyl-CoA:propanoyl-CoA 2-C-acetyltransferase (EC 2.3.1.16, 2.3.1.9), encoded by 1423714_._3_._peg_._1470 or 1423714_._3_._peg_._1472.
- 2-Oxoglutarate + L-Leucine → L-Glutamate + 4MOP in the cytosol. L-Leucine:2-oxoglutarate aminotransferase (EC 2.6.1.42, 2.6.1.6, 2.6.1.67), no gene assigned.
- 2-Oxoglutarate + L-Isoleucine → L-Glutamate + 3MOP in the cytosol. L-Isoleucine:2-oxoglutarate aminotransferase (EC 2.6.1.42), no gene assigned.

Genes: 1423714_._3_._peg_._1470, 1423714_._3_._peg_._1472